Path2Models BMID000000140725: Phenylpropanoid biosynthesis
Organism: Rickettsia typhi (strain ATCC VR-144 / Wilmington)
1 reaction and 1 gene.
The model assigns no subsystems; reactions are grouped by the KEGG pathway of their KEGG reaction, so a group may be only a fragment of its pathway. Arrows are two-way because the pipeline did not curate directions.

1. beta-D-Glucosyl-2-coumarinate glucohydrolase, EC 3.2.1.21
   H2O + cis-beta-D-glucosyl-2-hydroxycinnamate ⇌ cis-2-coumarate + D-glucopyranose  (intracellular)
   Genes: RT0701